76857.9 (emmamglass/PATHGENN): Limonene and pinene degradation
Organism: Fusobacterium polymorphum
6 reactions and 3 genes.
The model file names no subsystems; reactions are grouped by the subsystem or pathway that their identifiers have in BiGG, VMH, KEGG or MetaCyc, so a group may be only a fragment of its pathway.
Gene identifiers with a prefix, such as sphm:G432_04655, appear to be sequence matches in KEGG and can belong to other species.

1. limonene,NADPH:oxygen oxidoreductase (rxn16230_c), EC 1.14.13.107
   (+)-Limonene + NADPH + O2 + H+ -> Limonene oxide + H2O + NADP  (cytosol)
   Genes: sphm:G432_04655

2. (S)-limonene,NADH:oxygen oxidoreductase (rxn16222_c), EC 1.14.13.107
   Limonene + NADH + O2 + H+ -> (4S)-Limonene-1,2-epoxide + H2O + NAD  (cytosol)
   Genes: sphm:G432_04655

3. Limonene 1,2-Monooxygenase (rxn04264_c), EC 1.14.13.107
   NADH + O2 + H+ + (+)-Limonene -> H2O + NAD + Limonene oxide  (cytosol)
   Genes: sphm:G432_04655

4. (S)-limonene,NADPH:oxygen oxidoreductase (rxn16226_c), EC 1.14.13.107
   NADPH + O2 + H+ + Limonene -> H2O + NADP + (4S)-Limonene-1,2-epoxide  (cytosol)
   Genes: sphm:G432_04655

5. Perillyl-alcohol:NAD+ oxidoreductase (rxn02772_c), EC 1.1.1.144
   Perillyl alcohol + NAD <-> Perillaldehyde + NADH + H+  (cytosol)
   Genes: ag:AAC25032

6. Aldehyde:NAD+ oxidoreductase (rxn04234_c), EC 1.2.1.3
   H2O + NAD + Perillaldehyde <-> Perillic acid + NADH + 2 H+  (cytosol)
   Genes: fhw:RN87_05310